Rhodopseudomonas palustris CGA009 SEED model (ModelSEED/ProjectNotebooks): Common Pathway For Synthesis of Aromatic Compounds (DAHP synthase to chorismate)
Organism: Rhodopseudomonas palustris CGA009
7 reactions and 11 genes.

1. Phosphoenolpyruvate:D-erythrose-4-phosphate, EC 2.5.1.54
   H2O + Phosphoenolpyruvate + D-Erythrose4-phosphate → Phosphate + H+ + DAHP  (cytosol)
   Genes: peg.1972 or peg.27 or peg.4417

2. 2-Dehydro-3-deoxy-D-arabino-heptonate 7-phosphate phosphate-lyase, EC 4.2.3.4
   DAHP → Phosphate + H+ + 5-Dehydroquinate  (cytosol)
   Genes: peg.4031 or peg.500

3. 3-Dehydroquinate hydro-lyase, EC 4.2.1.10
   5-Dehydroquinate → H2O + 3-Dehydroshikimate  (cytosol)
   Genes: peg.2422

4. Shikimate:NADP+ 5-oxidoreductase, EC 1.1.1.25
   NADP + Shikimate ⇌ NADPH + H+ + 3-Dehydroshikimate  (cytosol)
   Genes: peg.4304

5. ATP:shikimate 3-phosphotransferase, EC 2.7.1.71
   ATP + Shikimate ⇌ ADP + 3-phosphoshikimate  (cytosol)
   Genes: peg.4764 or peg.501

6. Phosphoenolpyruvate:3-phosphoshikimate, EC 2.5.1.19
   Phosphoenolpyruvate + 3-phosphoshikimate ⇌ Phosphate + H+ + 5-O--1-Carboxyvinyl-3-phosphoshikimate  (cytosol)
   Genes: peg.61

7. 5-O-(1-Carboxyvinyl)-3-phosphoshikimate phosphate-lyase, EC 4.2.3.5
   5-O--1-Carboxyvinyl-3-phosphoshikimate → Phosphate + H+ + Chorismate  (cytosol)
   Genes: peg.1196

Genes: peg.61, peg.4031, peg.500, peg.1972, peg.27, peg.4417, peg.4764, peg.501, peg.4304, peg.2422, peg.1196